Peptidoglycan biosynthesis in [Eubacterium] sp. CAG:161 (metagenomic species pangenome msp_0630)
Subsystem of Gut microbiome atlas model msp_0630, a genome-scale metabolic model of [Eubacterium] sp. CAG:161 (metagenomic species pangenome msp_0630). It holds 11 reactions.
The model file names no subsystems; reactions are grouped by the subsystem or pathway that their identifiers have in BiGG, VMH, KEGG or MetaCyc, so a group may be only a fragment of its pathway.

1. UDP-N-acetylmuramoyl-L-alanyl-D-glutamate:L-lysine ligase, EC 6.3.2.7
   ATP + L-Lysine + UDP-N-acetylmuramoyl-L-alanyl-D-glutamate → ADP + Phosphate + H+ + UDP-N-acetylmuramoyl-L-alanyl-D-glutamyl-L-lysine  (cytosol)

2. UDP-N-acetylmuramoyl-L-alanyl-D-glutamyl-L-lysine:alanyl-D-alanine, EC 6.3.2.10
   ATP + Ala-Ala + UDP-N-acetylmuramoyl-L-alanyl-D-glutamyl-L-lysine → ADP + Phosphate + H+ + UDP-N-acetylmuramoyl-L-alanyl-D-glutamyl-L-lysyl-D-alanyl-D-alanine  (cytosol)

3. UDP-N-acetylmuramoyl-L-alanyl-D-glutamate:L-lysine ligase, EC 6.3.2.7
   ATP + L-Lysine + UDP-N-acetylmuramoyl-L-alanyl-D-glutamate → ADP + Phosphate + H+ + UDP-N-acetylmuramoyl-L-alanyl-gamma-D-glutamyl-L-lysine  (cytosol)

4. UDP-N-acetylmuramoyl-L-alanyl-D-glutamyl-L-lysine:alanyl-D-alanine, EC 6.3.2.10
   ATP + Ala-Ala + UDP-N-acetylmuramoyl-L-alanyl-gamma-D-glutamyl-L-lysine → ADP + Phosphate + H+ + UDPMurAc(oyl-L-Ala-D-gamma-Glu-L-Lys-D-Ala-D-Ala)  (cytosol)

5. UDPMurAc(oyl-L-Ala-D-gamma-Glu-L-Lys-D-Ala-D-Ala):undecaprenyl-, EC 2.7.8.13
   Undecaprenylphosphate + UDPMurAc(oyl-L-Ala-D-gamma-Glu-L-Lys-D-Ala-D-Ala) ⇌ UMP + MurAc(oyl-L-Ala-D-gamma-Glu-L-Lys-D-Ala-D-Ala)-diphospho- undecaprenol  (cytosol)

6. UDPMurAc(oyl-L-Ala-D-gamma-Glu-L-Lys-D-Ala-D-Ala):undecaprenyl-, EC 2.7.8.13
   Undecaprenylphosphate + UDP-N-acetylmuramoyl-L-alanyl-D-glutamyl-6-carboxy-L-lysyl-D-alanyl- D-alanine ⇌ UMP + Undecaprenyl-diphospho-N-acetylmuramoyl-L-alanyl-D-glutamyl-meso-2-6-diaminopimeloyl-D-alanyl-D-alanine  (cytosol)

7. UDP-N-acetylglucosamine-N-acetylmuramyl-(pentapeptide)pyrophosphoryl-undecaprenol N-acetylglucosamine transferase, EC 2.4.1.227
   UDP-N-acetylglucosamine + Undecaprenyl-diphospho-N-acetylmuramoyl-L-alanyl-D-glutamyl-meso-2-6-diaminopimeloyl-D-alanyl-D-alanine ⇌ UDP + Undecaprenyl-diphospho-N-acetylmuramoyl--N-acetylglucosamine-L-ala-D-glu-meso-2-6-diaminopimeloyl-D-ala-D-ala  (cytosol)

8. UDP-N-acetylglucosamine-N-acetylmuramyl-(pentapeptide)pyrophosphoryl-undecaprenol N-acetylglucosamine transferase, EC 2.4.1.227
   UDP-N-acetylglucosamine + MurAc(oyl-L-Ala-D-gamma-Glu-L-Lys-D-Ala-D-Ala)-diphospho- undecaprenol ⇌ UDP + Undecaprenyl-diphospho-N-acetylmuramoyl-(N-acetylglucosamine)-L-alanyl-gamma-D-glutamyl-L-lysyl-D-alanyl-D-alanine  (cytosol)

9. Undecaprenyl-diphospho-N-acetylmuramoyl-(N-acetylglucosamine)-, EC 6.3.1.2
   ATP + NH3 + Undecaprenyl-diphospho-N-acetylmuramoyl-(N-acetylglucosamine)-L-alanyl-gamma-D-glutamyl-L-lysyl-D-alanyl-D-alanine → ADP + Phosphate + H+ + Undecaprenyl-diphospho-N-acetylmuramoyl-(N-acetylglucosamine)-L-alanyl-D-isoglutaminyl-L-lysyl-D-alanyl-D-alanine  (cytosol)

10. glycyl-tRNA:undecaprenyl-diphospho-N-acetylmuramoyl-(N-acetylglucosamine)-L-alanyl-D-isoglutaminyl-L-lysyl-D-alanyl-D-alanine N6-glycyltransferase, EC 2.3.2.-
   Undecaprenyl-diphospho-N-acetylmuramoyl-(N-acetylglucosamine)-L-alanyl-D-isoglutaminyl-L-lysyl-D-alanyl-D-alanine + Glycyl-tRNA(Gly) ⇌ tRNA(Gly) + Und-PP-MurNAc-(GlcNAc)-L-Ala-D-isoglutaminyl-L-Lys-(Gly)-D-Ala-D-Ala  (cytosol)

11. Undecaprenyl-diphosphate phosphohydrolase, EC 3.6.1.27
   H2O + Bactoprenyl diphosphate → Phosphate + H+ + Undecaprenylphosphate  (cytosol)